One subsystem of Gut microbiome atlas model msp_1259c, a genome-scale metabolic model of Clostridiales bacterium S5-A14a (metagenomic species pangenome msp_1259c): 39 reactions.
The model file names no subsystems; reactions are grouped by the subsystem or pathway that their identifiers have in BiGG, VMH, KEGG or MetaCyc, so a group may be only a fragment of its pathway.

1. 5-Aminolevulinate hydro-lyase(adding 5-aminolevulinate and, EC 4.2.1.24
   2 5-Aminolevulinate => 2 H2O + H+ + Porphobilinogen  (cytosol)

2. Porphobilinogen ammonia-lyase (polymerizing), EC 2.5.1.61, 4.3.1.8
   H2O + 4 Porphobilinogen => 4 NH3 + Hydroxymethylbilane  (cytosol)

3. Hydroxymethylbilane hydro-lyase(cyclizing), EC 4.2.1.75
   Hydroxymethylbilane <=> H2O + UroporphyrinogenIII  (cytosol)

4. S-Adenosyl-L-methionine:uroporphyrin-III C-methyltransferase, EC 2.1.1.107
   2 S-Adenosyl-L-methionine + UroporphyrinogenIII <=> 2 S-Adenosyl-homocysteine + 2 H+ + Precorrin 2  (cytosol)

5. S-Adenosyl-L-methionine:precorrin-4 C20-methyltransferase, EC 2.1.1.130
   S-Adenosyl-L-methionine + H+ + Precorrin 2 <=> S-Adenosyl-homocysteine + Precorrin 3A  (cytosol)

6. S-Adenosyl-L-methionine:1-precorrin-6Y C5,15-methyltransferase, EC 2.1.1.132
   2 S-Adenosyl-L-methionine + Precorrin 6B <=> CO2 + 2 S-Adenosyl-homocysteine + 2 H+ + Precorrin 8  (cytosol)

7. S-Adenosyl-L-methionine:precorrin-3B C17-methyltransferase, EC 2.1.1.131
   S-Adenosyl-L-methionine + Precorrin 3B <=> S-Adenosyl-homocysteine + 2 H+ + Precorrin 4  (cytosol)

8. S-adenosyl-L-methionine:precorrin-4 C11 methyltransferase, EC 2.1.1.133
   S-Adenosyl-L-methionine + Precorrin 4 <=> S-Adenosyl-homocysteine + H+ + Precorrin 5  (cytosol)

9. precorrin-3B C17-methyltransferase, EC 2.1.1.131
   S-Adenosyl-L-methionine + Cobalt-precorrin 3 <=> S-Adenosyl-homocysteine + H+ + Cobalt-precorrin 4  (cytosol)

10. cobalt-precorrin-4 methyltransferase, EC 2.1.1.133
   S-Adenosyl-L-methionine + Cobalt-precorrin 4 <=> S-Adenosyl-homocysteine + Cobalt-precorrin 5  (cytosol)

11. rxn07587, EC 2.1.1.195
   S-Adenosyl-homocysteine + H+ + Cobalt-precorrin 6 => S-Adenosyl-L-methionine + Cobalt-precorrin 5B  (cytosol)

12. coproporphyrinogen-III:S-adenosyl-L-methionine, EC 1.3.99.22
   2 S-Adenosyl-L-methionine + CoproporphyrinogenIII <=> 2 CO2 + 2 L-Methionine + ProtoporphyrinogenIX + 2 5'-Deoxyadenosine  (cytosol)

13. S-adenosyl-L-methionine:cobalt-factor-II C20-methyltransferase, EC 2.1.1.151
   S-Adenosyl-L-methionine + Cobalt-precorrin 2 <=> S-Adenosyl-homocysteine + Cobalt-factor III  (cytosol)

14. rxn07586, EC 3.7.1.12
   H+ + Acetaldehyde + Cobalt-precorrin 5B => H2O + Cobalt-precorrin 5  (cytosol)

15. Precorrin 8X 11,12-methylmutase, EC 5.4.1.2
   H+ + Precorrin 8 <=> Hydrogenobyrinate  (cytosol)

16. rxn06887, EC 6.3.5.9
   2 H2O + 2 ATP + 2 L-Glutamine + Hydrogenobyrinate <=> 2 ADP + 2 Phosphate + 2 L-Glutamate + 2 H+ + Hydrogenobyrinate diamide  (cytosol)

17. adenosylcobyric acid synthase (glutamine-hydrolysing), EC 6.3.5.10
   4 H2O + 4 ATP + 4 L-Glutamine + Adenosyl cobyrinate diamide <=> 4 ADP + 4 Phosphate + 4 L-Glutamate + 4 H+ + Adenosylcobyric acid  (cytosol)

18. L-Glutamate:tRNA(Glu) ligase (AMP-forming), EC 6.1.1.17, 6.1.1.24
   ATP + L-Glutamate + H+ + tRNA-Glu => PPi + AMP + L-Glutamyl-tRNA-Glu  (cytosol)

19. L-glutamate-semialdehyde: NADP+, EC 1.2.1.70
   NADPH + H+ + L-Glutamyl-tRNA-Glu <=> NADP + L-Glutamate1-semialdehyde + tRNA-Glu  (cytosol)

20. (S)-4-Amino-5-oxopentanoate 4,5-aminomutase, EC 5.4.3.8
   5-Aminolevulinate <=> L-Glutamate1-semialdehyde  (cytosol)

21. rxn06979, EC 6.3.1.-
   2 H2O + 2 ATP + 2 L-Glutamine + Cobyrinate <=> 2 ADP + 2 Phosphate + 2 L-Glutamate + 2 H+ + Cob(II)yrinate diamide  (cytosol)

22. adenosylcobyric acid:(R)-1-aminopropan-2-yl phosphate ligase, EC 6.3.1.10
   ATP + (R)-1-Aminopropan-2-yl phosphate + Adenosylcobyric acid <=> ADP + Phosphate + 2 H+ + Adenosyl cobinamide phosphate  (cytosol)

23. Adenosyl cobinamide kinase, EC 2.7.1.156
   ADP + H+ + Adenosyl cobinamide phosphate => ATP + Adenosyl cobinamide  (cytosol)

24. ATP:cobinamide Cobeta-adenosyltransferase, EC 2.5.1.17
   Triphosphate + Adenosyl cobinamide => ATP + Cobinamide  (cytosol)

25. adenosylcobyric acid:(R)-1-aminopropan-2-ol ligase (ADP-forming), EC 6.3.1.10
   ADP + Phosphate + H+ + Adenosyl cobinamide => ATP + 1-Aminopropan-2-ol + Adenosylcobyric acid  (cytosol)

26. Adenosyl cobinamide phosphate guanyltransferase, EC 2.7.7.62
   GTP + H+ + Adenosyl cobinamide phosphate <=> PPi + Adenosylcobinamide-GDP  (cytosol)

27. Adenosylcobalamin 5'-phosphate synthase, EC 2.7.8.26
   alpha-Ribazole + Adenosylcobinamide-GDP <=> GMP + Calomide  (cytosol)

28. cob(I)alamin adenosyltransferase, EC 2.5.1.17
   ATP + Cbl <=> Calomide + Triphosphate  (cytosol)

29. ATP:cob(I)yrinic acid-a,c-diamide Cobeta-adenosyltransferase, EC 2.5.1.17
   Triphosphate + Adenosyl cobyrinate diamide => ATP + Cob(I)yrinate diamide  (cytosol)

30. rxn04413, EC 2.7.1.156
   GDP + H+ + Adenosyl cobinamide phosphate => GTP + Adenosyl cobinamide  (cytosol)

31. S-Adenosyl-L-methionine:uroporphyrin-III C-methyltransferase, EC 4.99.1.4
   2 H+ + Siroheme => Sirohydrochlorin + Fe2+  (cytosol)

32. S-Adenosyl-L-methionine:uroporphyrin-III C-methyltransferase, EC 1.3.1.76, 2.1.1.107
   NADH + H+ + Sirohydrochlorin => NAD + Precorrin 2  (cytosol)

33. Protoporphyrin ferro-lyase, EC 4.99.1.1
   Protoporphyrin + Fe2+ => Heme + 2 H+  (cytosol)

34. Nicotinate-nucleotide:dimethylbenzimidazole, EC 2.4.2.21
   Nicotinate ribonucleotide + Dimethylbenzimidazole <=> H+ + Niacin + alpha-Ribazole 5'-phosphate  (cytosol)

35. precorrin-6Y:NADP+ oxidoreductase, EC 1.3.1.54
   NADP + Precorrin 6B <=> NADPH + H+ + Precorrin 6A  (cytosol)

36. sirohydrochlorin cobalt-lyase, EC 4.99.1.3
   Cobalt-precorrin 2 => 2 H+ + Co2+ + Sirohydrochlorin  (cytosol)

37. precorrin-6A reductase, EC 1.3.1.54
   NADPH + H+ + Cobalt-precorrin 6 <=> NADP + Cobalt-precorrin 6B  (cytosol)

38. precorrin-8X methylmutase, EC 5.4.1.2
   Cobalt-precorrin 8 <=> Cobyrinate  (cytosol)

39. L-threonine-O-3-phosphate carboxy-lyase, EC 4.1.1.81
   H+ + L-Threonine phosphate => CO2 + (R)-1-Aminopropan-2-yl phosphate  (cytosol)

Subsystem: Porphyrin and chlorophyll metabolism